BF (cumbof/muODE): TCA cycle V (2-oxoglutarate synthase)
Organism: an organism or community that the file does not name
28 reactions and 10 genes.

1. (S)-malate:NAD+ oxidoreductase (rxn00248_c0), EC 1.1.1.37
   NAD + L-Malate ⇌ H+ + NADH + Oxaloacetate  (cytosol)
   Genes: CR626927_1_3689

2. acetyl-CoA:oxaloacetate C-acetyltransferase (thioester-hydrolysing) (rxn00256_c0), EC 2.3.3.3, 2.3.3.16, 2.3.3.1
   H2O + Acetyl-CoA + Oxaloacetate → H+ + CoA + Citrate  (cytosol)

3. citrate hydroxymutase (rxn00973_c0), EC 4.2.1.3
   Citrate ⇌ Isocitrate  (cytosol)
   Genes: CR626927_1_3483

4. Isocitrate:NADP+ oxidoreductase (decarboxylating) (rxn00198_c0), EC 1.1.1.42
   NADP + Isocitrate → CO2 + NADPH + 2-Oxoglutarate  (cytosol)
   Genes: CR626927_1_3482

5. 2-oxoglutarate synthase (rxn31312_c0), EC 1.2.7.3
   CO2 + H+ + Succinyl-CoA + 2 Reducedferredoxin ⇌ CoA + 2-Oxoglutarate + 2 Oxidizedferredoxin  (cytosol)
   Genes: CR626927_1_4169 and CR626927_1_4170

6. Isocitrate:NADP+ oxidoreductase (decarboxylating) (rxn01387_c0), EC 1.1.1.42
   NADP + Isocitrate ⇌ H+ + NADPH + Oxalosuccinate  (cytosol)
   Genes: CR626927_1_3482

7. oxalosuccinate carboxy-lyase (2-oxoglutarate-forming) (rxn00199_c0), EC 1.1.1.42
   H+ + Oxalosuccinate → CO2 + 2-Oxoglutarate  (cytosol)
   Genes: CR626927_1_3482

8. Isocitrate:NADP+ oxidoreductase (rxn15278_c0), EC 1.1.1.42
   NADP + D-threo-Isocitric acid ⇌ H+ + NADPH + Oxalosuccinate  (cytosol)
   Genes: CR626927_1_3482

9. Isocitrate:NADP+ oxidoreductase (rxn15279_c0), EC 1.1.1.42
   NADP + D-erythro-Isocitric acid ⇌ H+ + NADPH + Oxalosuccinate  (cytosol)
   Genes: CR626927_1_3482

10. isocitrate hydro-lyase (cis-aconitate-forming) (rxn01388_c0), EC 4.2.1.3
   Isocitrate ⇌ H2O + cis-Aconitate  (cytosol)
   Genes: CR626927_1_3483

11. citrate hydro-lyase (cis-aconitate-forming) (rxn00974_c0), EC 4.2.1.3
   Citrate ⇌ H2O + cis-Aconitate  (cytosol)
   Genes: CR626927_1_3483

12. isocitrate hydro-lyase (cis-aconitate-forming) (rxn15280_c0), EC 4.2.1.3
   D-threo-Isocitric acid ⇌ H2O + cis-Aconitate  (cytosol)
   Genes: CR626927_1_3483

13. isocitrate hydro-lyase (cis-aconitate-forming) (rxn15281_c0), EC 4.2.1.3
   D-erythro-Isocitric acid ⇌ H2O + cis-Aconitate  (cytosol)
   Genes: CR626927_1_3483

14. citrate hydroxymutase (rxn15171_c0), EC 4.2.1.3
   Citrate ⇌ D-threo-Isocitric acid  (cytosol)
   Genes: CR626927_1_3483

15. Isocitrate:NADP+ oxidoreductase (decarboxylating) (rxn15022_c0), EC 1.1.1.42
   NADP + D-threo-Isocitric acid → CO2 + NADPH + 2-Oxoglutarate  (cytosol)
   Genes: CR626927_1_3482

16. citrate hydroxymutase (rxn15172_c0), EC 4.2.1.3
   Citrate ⇌ D-erythro-Isocitric acid  (cytosol)
   Genes: CR626927_1_3483

17. Isocitrate:NADP+ oxidoreductase (decarboxylating) (rxn15023_c0), EC 1.1.1.42
   NADP + D-erythro-Isocitric acid → CO2 + NADPH + 2-Oxoglutarate  (cytosol)
   Genes: CR626927_1_3482

18. (S)-malate hydro-lyase (fumarate-forming) (rxn00799_c0), EC 4.2.1.2
   L-Malate ⇌ H2O + Fumarate  (cytosol)
   Genes: CR626927_1_3962 or CR626927_1_573

19. fumarate reductase (rxn08527_c0), EC 1.3.5.1
   Fumarate + Menaquinol 8 → Succinate + Menaquinone 8  (cytosol)
   Genes: CR626927_1_23

20. Succinate:CoA ligase (ADP-forming) (rxn00285_c0), EC 6.2.1.5
   ATP + CoA + Succinate ⇌ ADP + Phosphate + Succinyl-CoA  (cytosol)
   Genes: CR626927_1_2272 and CR626927_1_2273

21. fumarate reductase complex (i.e. FRD, involved in anaerobic respiration, repressed in aerobic respiration) (rxn09272_c0), EC 1.3.5.1
   Succinate + Ubiquinone-8 → Fumarate + Ubiquinol-8  (cytosol)
   Genes: CR626927_1_23

22. fumarate reductase (rxn08528_c0), EC 1.3.5.1
   Fumarate + 2-Demethylmenaquinol 8 → Succinate + 2-Demethylmenaquinone 8  (cytosol)
   Genes: CR626927_1_23

23. Succinic dehydrogenase (rxn09417_c0), EC 1.3.5.1
   Succinate + Ubiquinone-6 → Fumarate + Ubiquinol-6  (cytosol)
   Genes: CR626927_1_23

24. fumarate reductase (rxn10619_c0), EC 1.3.5.1
   Fumarate + Menaquinol6 → Succinate + Menaquinone6  (cytosol)
   Genes: CR626927_1_23

25. succinate dehydrogenase (menaquinol 7:0 proton) (rxn13706_c0), EC 1.3.5.1
   Fumarate [cytosol] + mql7 [extracellular space] ⇌ Succinate [cytosol] + Menaquinone 7 [extracellular space]
   Genes: CR626927_1_23

26. succinate dehydrogenase (methylmenaquinol 7: 0proton) (rxn13707_c0), EC 1.3.5.1
   Fumarate [cytosol] + methymenaquinol 7 [extracellular space] → Succinate [cytosol] + methylmenaquinone 7 [extracellular space]
   Genes: CR626927_1_23

27. Itaconate:CoA ligase (ADP-forming) (rxn01731_c0), EC 6.2.1.5
   H+ + ATP + CoA + Itaconate ⇌ ADP + Phosphate + Itaconyl-CoA  (cytosol)
   Genes: CR626927_1_2272 and CR626927_1_2273

28. 3-(3,5-Diiodo-4-hydroxyphenyl)lactate:NAD+ oxidoreductase (rxn02459_c0), EC 1.1.1.37
   NAD + 3-(3,5-Diiodo-4-hydroxyphenyl)lactate ⇌ H+ + NADH + 3,5-Diiodo-4-hydroxyphenylpyruvate  (cytosol)
   Genes: CR626927_1_3689

Genes: CR626927_1_3482, CR626927_1_3689, CR626927_1_2272, CR626927_1_2273, CR626927_1_3962, CR626927_1_573, CR626927_1_3483, CR626927_1_23, CR626927_1_4169, CR626927_1_4170